One subsystem of SRR9205555.asm1 (Gibbons-Lab/2021_microbiome_course_data), a genome-scale metabolic model of an organism or community that the file does not name: 9 reactions and 8 genes.
The model file names no subsystems; reactions are grouped by the subsystem or pathway that their identifiers have in BiGG, VMH, KEGG or MetaCyc, so a group may be only a fragment of its pathway.

- Cellobiose + H2O <-> 2 D-Glucose in the cytosol. Beta-glucosidase (EC 3.2.1.21, 3.2.1.74), encoded by k141_220_55 or k141_413_222.
- H2O + Maltose 6'-phosphate <-> D-Glucose 6-phosphate + D-Glucose in the cytosol. Maltose 6  phosphate glucosidase (EC 3.2.1.122), no gene assigned.
- ATP + Cellobiose + H2O -> ADP + D-Glucose 6-phosphate + D-Glucose + H+ in the cytosol. Beta-glucoside kinase, encoded by k141_494_60.
- 4 ADPglucose -> 4 ADP + Glycogen 4 units linear glucan + 4 H+ in the cytosol. Glycogen synthase  ADPGlc   4 units, no gene assigned.
- Glycogen 4 units linear glucan -> Branching glycogen 4 units in the cytosol. 1 4 alpha glucan branching enzyme  glyg4n   bglyg4n, no gene assigned.
- Branching glycogen 4 units -> Glycogen 4 units linear glucan in the cytosol. Glycogen debranching enzyme  bglyg4n   glyg4n, encoded by k141_220_43.
- Branching glycogen 4 units + H2O -> Maltotetraose in the cytosol. Isoamylase, encoded by k141_220_43.
- H2O + Maltose -> 2 D-Glucose in the cytosol. Alpha glucosidase (EC 3.2.1.20), encoded by k141_220_44 or k141_413_349 or k141_77_160.
- Beta D Glucose 1 phosphate -> D-Glucose 6-phosphate in the cytosol. PGMT_2, encoded by k141_419_123.

Genes: k141_220_55, k141_413_222, k141_494_60, k141_220_43, k141_220_44, k141_413_349, k141_77_160, k141_419_123

Subsystem: Starch and sucrose metabolism